One subsystem of GCA_000828055.2 (dienerlab/2026_strain_course), a genome-scale metabolic model of an organism or community that the file does not name: 12 reactions and 6 genes.

- H2O + Glycerophosphocholine → H+ + Choline + Glycerol-3-phosphate in the cytosol. sn-Glycero-3-phosphocholine glycerophosphohydrolase (EC 3.1.4.46), encoded by CP010523_2_1465 or CP010523_2_300 or CP010523_2_4565. KEGG R01030; MetaNetX MNXR100410.
- Glycerol-3-phosphate + Menaquinone 7 → Glycerone-phosphate + mql7 in the cytosol. glycerol-3-phosphate dehydrogenase (menaquinone 7) (EC 1.1.5.3), encoded by CP010523_2_1461 and CP010523_2_1462 and CP010523_2_1463.
- Glycerol-3-phosphate + Ubiquinone-8 → Glycerone-phosphate + Ubiquinol-8 in the cytosol. sn-glycerol 3-phosphate:ubiquinone-8 oxidoreductase (EC 1.1.5.3), encoded by CP010523_2_1461 and CP010523_2_1462 and CP010523_2_1463.
- Glycerol-3-phosphate + Menaquinone 8 → Glycerone-phosphate + Menaquinol 8 in the cytosol. glycerol-3-phosphate dehydrogenase (menaquinone-8) (EC 1.1.5.3), encoded by CP010523_2_1461 and CP010523_2_1462 and CP010523_2_1463.
- Glycerol-3-phosphate + 2-Demethylmenaquinone 8 → Glycerone-phosphate + 2-Demethylmenaquinol 8 in the cytosol. anaerobic glycerol-3-phosphate dehydrogenase (EC 1.1.5.3), encoded by CP010523_2_1461 and CP010523_2_1462 and CP010523_2_1463.
- Glycerol-3-phosphate + methylmenaquinone 7 → Glycerone-phosphate + methymenaquinol 7 in the cytosol. glycerol-3-phosphate dehydrogenase (methylmenaquinone 7) (EC 1.1.5.3), encoded by CP010523_2_1461 and CP010523_2_1462 and CP010523_2_1463.
- Glycerol-3-phosphate + Q → Glycerone-phosphate + QH2 in the cytosol. sn-glycerol 3-phosphate:ubiquinone oxidoreductase (EC 1.1.5.3), encoded by CP010523_2_1461 and CP010523_2_1462 and CP010523_2_1463.
- Glycerol-3-phosphate + Chinone → Glycerone-phosphate + Quinol in the cytosol. sn-glycerol 3-phosphate:quinone oxidoreductase (EC 1.1.5.3), encoded by CP010523_2_1461 and CP010523_2_1462 and CP010523_2_1463.
- H2O + sn-glycero-3-Phospho-1-inositol → H+ + Glycerol-3-phosphate + L-Inositol in the cytosol. 1-(sn-glycero-3-phospho)-1D-myo-inositol glycerophosphohydrolase (EC 3.1.4.46), encoded by CP010523_2_1465 or CP010523_2_300 or CP010523_2_4565. KEGG R01193; MetaNetX MNXR100414.
- H2O + Glycerophosphoethanolamine → H+ + Aminoethanol + Glycerol-3-phosphate in the cytosol. sn-Glycero-3-phosphoethanolamine glycerophosphohydrolase (EC 3.1.4.46), encoded by CP010523_2_1465 or CP010523_2_300 or CP010523_2_4565. KEGG R01470; MetaNetX MNXR100411.
- H2O + Glycerophosphoserine → H+ + L-Serine + Glycerol-3-phosphate in the cytosol. Glycerophosphodiester phosphodiesterase (Glycerophosphoserine) (EC 3.1.4.46), encoded by CP010523_2_1465 or CP010523_2_300 or CP010523_2_4565. MetaNetX MNXR100412.
- H2O + Glycerophosphoglycerol → H+ + Glycerol-3-phosphate + Glycerol in the cytosol. Glycerophosphodiester phosphodiesterase (Glycerophosphoglycerol) (EC 3.1.4.46), encoded by CP010523_2_1465 or CP010523_2_300 or CP010523_2_4565. MetaNetX MNXR100413.

Genes: CP010523_2_1465, CP010523_2_300, CP010523_2_4565, CP010523_2_1461, CP010523_2_1462, CP010523_2_1463

Subsystem: glycerophosphodiester degradation